Lactobacillus plantarum subsp. plantarum NC8 (Tjmoutinho/Lactobacillus): Drug metabolism - cytochrome P450
Organism: Lactiplantibacillus plantarum subsp. plantarum NC8
3 reactions and 5 genes.
The model file names no subsystems; reactions are grouped by the subsystem or pathway that their identifiers have in BiGG, VMH, KEGG or MetaCyc, so a group may be only a fragment of its pathway.

1. 4-hydroxy-5-phenyltetrahydro-1,3-oxazin-2-one:NAD+ oxidoreductase, EC 1.1.1.1
   NAD + 4-Hydroxy-5-phenyltetrahydro-1,3-oxazin-2-one <-> NADH + H+ + 5-Phenyl-1,3-oxazinane-2,4-dione  (cytosol)
   Genes: 1036177_._3_._peg_._1999 or 1036177_._3_._peg_._2988 or 1036177_._3_._peg_._573 or 1036177_._3_._peg_._80 or 1036177_._3_._peg_._890

2. alcophosphamide:NAD+ oxidoreductase, EC 1.1.1.1
   NADH + H+ + Aldophosphamide <-> NAD + Alcophosphamide  (cytosol)
   Genes: 1036177_._3_._peg_._1999 or 1036177_._3_._peg_._2988 or 1036177_._3_._peg_._573 or 1036177_._3_._peg_._80 or 1036177_._3_._peg_._890

3. 2-phenyl-1,3-propanediol monocarbamate:NAD+ oxidoreductase, EC 1.1.1.1
   NAD + 2-Phenyl-1,3-propanediol monocarbamate <-> NADH + H+ + 3-Carbamoyl-2-phenylpropionaldehyde  (cytosol)
   Genes: 1036177_._3_._peg_._1999 or 1036177_._3_._peg_._2988 or 1036177_._3_._peg_._573 or 1036177_._3_._peg_._80 or 1036177_._3_._peg_._890

Genes: 1036177_._3_._peg_._1999, 1036177_._3_._peg_._2988, 1036177_._3_._peg_._573, 1036177_._3_._peg_._80, 1036177_._3_._peg_._890